Path2Models BMID000000140642: Glycerophospholipid metabolism
Organism: Rothia dentocariosa (strain ATCC 17931 / CDC X599 / XDIA)
13 reactions and 15 genes.
The model assigns no subsystems; reactions are grouped by the KEGG pathway of their KEGG reaction, so a group may be only a fragment of its pathway. Arrows are two-way because the pipeline did not curate directions.

1. sn-Glycero-3-phosphoethanolamine glycerophosphohydrolase (MNXR2803_i), EC 3.1.4.2, 3.1.4.46
   H2O + sn-glycero-3-phosphoethanolamine zwitterion <=> H(+) + ethanolamine + sn-glycerol 3-phosphate(2-)  (intracellular)
   Genes: HMPREF0733_RS03735 [HMPREF0733_10790]
   KEGG R01470

2. sn-Glycerol-3-phosphate:NAD+ 2-oxidoreductase (MNXR2438_i), EC 1.1.1.261, 1.1.1.8, 1.1.1.94
   H(+) + NADH(2-) + glycerone phosphate <=> sn-glycerol 3-phosphate(2-) + NAD(+)  (intracellular)
   Genes: HMPREF0733_RS10265 [HMPREF0733_12142]
   KEGG R00842

3. sn-Glycerol-3-phosphate:NADP+ 2-oxidoreductase (MNXR2439_i), EC 1.1.1.261, 1.1.1.94
   H(+) + NADPH + glycerone phosphate <=> NADP(+) + sn-glycerol 3-phosphate(2-)  (intracellular)
   Genes: HMPREF0733_RS10265 [HMPREF0733_12142] or MetaCyc_GHPW_1287_MONOMER or MetaCyc_GHPW_2199_MONOMER
   KEGG R00844

4. sn-Glycerol-3-phosphate:(acceptor) 2-oxidoreductase (MNXR55514_i), EC 1.1.5.3, 1.1.99.5
   H(+) + sn-glycerol 3-phosphate(2-) + FAD <=> H(+) + FADH2 + glycerone phosphate  (intracellular)
   Genes: HMPREF0733_RS07825 [HMPREF0733_11644]
   KEGG R00848

5. sn-Glycero-3-phosphocholine glycerophosphohydrolase (MNXR2802_i), EC 3.1.4.2, 3.1.4.46
   H2O + L-alpha-glycerophosphocholine <=> H(+) + sn-glycerol 3-phosphate(2-) + choline  (intracellular)
   Genes: HMPREF0733_RS03735 [HMPREF0733_10790]
   KEGG R01030

6. CDP-diacylglycerol:sn-glycerol-3-phosphate 3-phosphatidyltransferase (MNXR1099_i), EC 2.7.8.5
   H(+) + CMP + 3-(3-sn-phosphatidyl)-sn-glycerol 1-phosphate <=> a CDP-diacylglycerol + sn-glycerol 3-phosphate(2-)  (intracellular)
   Genes: pgsA [HMPREF0733_11575] or MetaCyc_GHPW_1614_MONOMER
   KEGG R01801

7. CTP:phosphatidate cytidyltransferase (MNXR5890_i), EC 2.7.7.41
   H(+) + diphosphate(3-) + a CDP-diacylglycerol <=> H(+) + a 1,2-diacylglycerol-3-phosphate + CTP(3-)  (intracellular)
   Genes: HMPREF0733_RS07285 [HMPREF0733_11538] or MetaCyc_GHPW_1577_MONOMER
   KEGG R01799

8. acyl-CoA:1-acyl-sn-glycerol-3-phosphate 2-O-acyltransferase (MNXR7806_i), EC 2.3.1.51
   a 1,2-diacylglycerol-3-phosphate + CoA <=> 1-acyl-sn-glycerol 3-phosphate + acyl-CoA  (intracellular)
   Genes: HMPREF0733_RS07880 [HMPREF0733_11655] or HMPREF0733_RS08910 [HMPREF0733_11864] or MetaCyc_GHPW_1699_MONOMER
   KEGG R02241

9. acyl-CoA:sn-glycerol-3-phosphate 1-O-acyltransferase (MNXR6027_i), EC 2.3.1.15
   CoA + 1-acyl-sn-glycerol 3-phosphate <=> acyl-CoA + sn-glycerol 3-phosphate(2-)  (intracellular)
   KEGG R00851

10. CDP-diacylglycerol:phosphatidylglycerol 3-phosphatidyltransferase (MNXR59314_i), EC 2.7.8.-, 2.7.8.5
   H(+) + CMP + a cardiolipin <=> a CDP-diacylglycerol + sn-glycerol 3-phosphate(2-)  (intracellular)
   Genes: cls [HMPREF0733_11191] or MetaCyc_GHPW_1217_MONOMER
   KEGG R02030

11. R07390 (MNXR56282_i), EC 2.7.8.-
   alditol + a cardiolipin <=> 2 sn-glycerol 3-phosphate(2-)  (intracellular)
   Genes: cls [HMPREF0733_11191] or MetaCyc_GHPW_1217_MONOMER
   KEGG R07390

12. Phosphatidylglycerophosphate phosphohydrolase (MNXR56093_i), EC 3.1.3.27
   H2O + 3-(3-sn-phosphatidyl)-sn-glycerol 1-phosphate <=> sn-glycerol 3-phosphate(2-) + phosphate  (intracellular)
   KEGG R02029

13. CTP:sn-glycerol-3-phosphate cytidylyltransferase (MNXR2434_i), EC 2.7.7.39
   H(+) + diphosphate(3-) + CDP-glycerol(2-) <=> H(+) + CTP(3-) + sn-glycerol 3-phosphate(2-)  (intracellular)
   Genes: MetaCyc_GHPW_1506_MONOMER
   KEGG R00856